One subsystem of EMBL GEMs Bacillus rubiinfantis, a genome-scale metabolic model of Bacillus rubiinfantis: 48 reactions and 36 genes.
The model file names no subsystems; reactions are grouped by the subsystem or pathway that their identifiers have in BiGG, VMH, KEGG or MetaCyc, so a group may be only a fragment of its pathway.

- 4-Aminobutanoate [extracellular space] + H+ [extracellular space] <=> 4-Aminobutanoate [cytosol] + H+ [cytosol]. 4 aminobutyrate reversible transport in via proton symport, encoded by WP_042354740.1.
- Acetaldehyde [extracellular space] <=> Acetaldehyde [cytosol]. Acetaldehyde reversible transport, spontaneous (no gene).
- 2-Oxoglutarate [extracellular space] + H+ [extracellular space] <=> 2-Oxoglutarate [cytosol] + H+ [cytosol]. 2 oxoglutarate reversible transport via symport, encoded by WP_042357669.1.
- L-Alanine [extracellular space] + H+ [extracellular space] <=> L-Alanine [cytosol] + H+ [cytosol]. L alanine reversible transport via proton symport, encoded by WP_042354740.1 or WP_042356068.1 or WP_042357235.1.
- L-Arginine [extracellular space] + H+ [extracellular space] => L-Arginine [cytosol] + H+ [cytosol]. L arganine reversible transport via proton symport, encoded by WP_042353932.1 or WP_042355500.1 or WP_042357075.1.
- L-Arginine [extracellular space] <=> L-Arginine [cytosol]. ARGtiDF, encoded by WP_042355624.1.
- L-Aspartate [extracellular space] + 3 H+ [extracellular space] => L-Aspartate [cytosol] + 3 H+ [cytosol]. L-asparate transport via proton symport (3 H), encoded by WP_042354064.1.
- Benzoate [extracellular space] <=> Benzoate [cytosol]. Benzoate transport (diffusion), spontaneous (no gene).
- 1,5-Diaminopentane [cytosol] + H+ [extracellular space] + L-Lysine [extracellular space] => H+ [cytosol] + L-Lysine [cytosol] + 1,5-Diaminopentane [extracellular space]. Lysine/Cadaverine antiporter, no gene assigned.
- L-Lysine [extracellular space] <=> L-Lysine [cytosol]. LYStiDF, encoded by WP_042355624.1.
- CO2 [extracellular space] <=> CO2 [cytosol]. CO2 transporter via diffusion, spontaneous (no gene).
- Deoxyadenosine [extracellular space] + H+ [extracellular space] => Deoxyadenosine [cytosol] + H+ [cytosol]. Deoxyadenosine transport in via proton symport, encoded by WP_042355605.1.
- H+ [extracellular space] + D-Lactate [extracellular space] <=> H+ [cytosol] + D-Lactate [cytosol]. D lactate transport via proton symport, no gene assigned.
- ATP [cytosol] + H2O [cytosol] + Deoxyribose [extracellular space] => ADP [cytosol] + H+ [cytosol] + Phosphate [cytosol] + Deoxyribose [cytosol]. Deoxyribose transport via ABC system, no gene assigned.
- Fumarate [extracellular space] + 3 H+ [extracellular space] => Fumarate [cytosol] + 3 H+ [cytosol]. Fumarate transport via proton symport (3 H), encoded by WP_042354064.1 or WP_042354653.1.
- Glycolate [extracellular space] + H+ [extracellular space] <=> Glycolate [cytosol] + H+ [cytosol]. Glycolate transport via proton symport, reversible, no gene assigned.
- Glycine [extracellular space] + H+ [extracellular space] <=> Glycine [cytosol] + H+ [cytosol]. Glycine reversible transport via proton symport, encoded by WP_042354740.1.
- Guanosine [extracellular space] + H+ [extracellular space] => Guanosine [cytosol] + H+ [cytosol]. Guanosine transport in via proton symport, encoded by WP_042355605.1.
- Guanine [extracellular space] + H+ [extracellular space] => Guanine [cytosol] + H+ [cytosol]. Guanine reversible transport via proton symport, encoded by WP_042354058.1 or WP_042357579.1.
- H2O [extracellular space] <=> H2O [cytosol]. H2O transport via diffusion, spontaneous (no gene).
- Hydrogen sulfide [extracellular space] <=> Hydrogen sulfide [cytosol]. H2St, spontaneous (no gene).
- H+ [extracellular space] + Hypoxanthine [extracellular space] => H+ [cytosol] + Hypoxanthine [cytosol]. Hypoxanthine reversible transport via proton symport, encoded by WP_042354058.1 or WP_042357579.1.
- H+ [extracellular space] + Potassium [extracellular space] => H+ [cytosol] + Potassium [cytosol]. Potassium reversible transport  via proton symport, encoded by WP_042355749.1 and WP_042356403.1.
- H+ [extracellular space] + Lactose [extracellular space] <=> H+ [cytosol] + Lactose [cytosol]. Lactose transport via proton symport, no gene assigned.
- H+ [extracellular space] + L-Lactate [extracellular space] <=> H+ [cytosol] + L-Lactate [cytosol]. L lactate reversible transport via proton symport, encoded by WP_042354181.1.
- H+ [extracellular space] + L-Lysine [extracellular space] => H+ [cytosol] + L-Lysine [cytosol]. L lysine reversible transport via proton symport, encoded by WP_042355461.1.
- 3 H+ [extracellular space] + L-Malate [extracellular space] => 3 H+ [cytosol] + L-Malate [cytosol]. Malate transport via proton symport (3 H), encoded by WP_042354064.1.
- Methanol [extracellular space] <=> Methanol [cytosol]. Methanol diffusion, no gene assigned.
- Sodium [cytosol] + H+ [extracellular space] => H+ [cytosol] + Sodium [extracellular space]. Sodium proton antiporter  HNA is 11, encoded by WP_042355607.1 or WP_042356458.1 or WP_042357104.1 or WP_042357106.1 or WP_042357108.1 or WP_042357109.1 or WP_042357110.1 or WP_042357112.1.
- Ammonium [extracellular space] <=> Ammonium [cytosol]. Ammonia reversible transport, spontaneous (no gene).
- NMN [extracellular space] => NMN [cytosol]. NMN permease, no gene assigned.
- Nitric oxide [extracellular space] <=> Nitric oxide [cytosol]. NO transport (diffusion), no gene assigned.
- O2 [extracellular space] <=> O2 [cytosol]. O2 transport  diffusion, spontaneous (no gene).
- H+ [extracellular space] + Phosphate [extracellular space] <=> H+ [cytosol] + Phosphate [cytosol]. Phosphate reversible transport via symport, encoded by WP_042356856.1.
- H+ [extracellular space] + (R)-Pantothenate [extracellular space] <=> H+ [cytosol] + (R)-Pantothenate [cytosol]. Pantothenate reversible transport via proton symport, encoded by WP_042356803.1.
- Sodium [extracellular space] + (R)-Pantothenate [extracellular space] <=> Sodium [cytosol] + (R)-Pantothenate [cytosol]. Pantothenate sodium symporter, encoded by WP_042353996.1.
- H+ [extracellular space] + L-Proline [extracellular space] <=> H+ [cytosol] + L-Proline [cytosol]. L proline reversible transport via proton symport, encoded by WP_042356582.1 or WP_042356824.1 or WP_042357537.1.
- H+ [extracellular space] + Pyruvate [extracellular space] <=> H+ [cytosol] + Pyruvate [cytosol]. Pyruvate transport in via proton symport, encoded by WP_042354181.1.
- Sodium [extracellular space] + L-Serine [extracellular space] => Sodium [cytosol] + L-Serine [cytosol]. L-serine via sodium symport, encoded by WP_042355876.1.
- 2 Sodium [extracellular space] + Sulfate [extracellular space] => 2 Sodium [cytosol] + Sulfate [cytosol]. SO4t4 2, encoded by WP_082193087.1.
- Spermidine [cytosol] + H+ [extracellular space] => H+ [cytosol] + Spermidine [extracellular space]. Spermidine transport out via proton antiport, encoded by WP_042354080.1.
- 3 H+ [extracellular space] + Succinate [extracellular space] => 3 H+ [cytosol] + Succinate [cytosol]. Succintate transport via proton symport (3 H), encoded by WP_042354064.1.
- H+ [extracellular space] + Succinate [extracellular space] <=> H+ [cytosol] + Succinate [cytosol]. Succinate transport via proton symport, encoded by WP_042354053.1 or WP_042354064.1 or WP_042357669.1.
- H+ [extracellular space] + Thiamin [extracellular space] => H+ [cytosol] + Thiamin [cytosol]. Thiamine transport in via proton symport, no gene assigned.
- Sodium [extracellular space] + L-Threonine [extracellular space] => Sodium [cytosol] + L-Threonine [cytosol]. L-threonine  via sodium symport, encoded by WP_042355876.1.
- H+ [extracellular space] + Xanthosine [extracellular space] <=> H+ [cytosol] + Xanthosine [cytosol]. Xanthosine transport in via proton symport, encoded by WP_042355605.1.
- Ornithine [extracellular space] <=> Ornithine [cytosol]. Ornithine transport via diffusion, encoded by WP_042355624.1.
- Ornithine [cytosol] + Putrescine [extracellular space] <=> Putrescine [cytosol] + Ornithine [extracellular space]. Putrescine/ornithine antiporter, encoded by WP_042357681.1.

Subsystem: Transport, extracellular